# Cardiolipin Biosynthesis CL(10:0/19:0/22:0/25:0) (SMP0178903)

Organism: Homo sapiens
Category: Metabolite Pathway / Metabolic

## Reactions among these elements
1. Dihydroxyacetone phosphate + NADH => Glycerol 3-phosphate + NAD; enzyme: Glycerol-3-phosphate dehydrogenase [NAD(+)], cytoplasmic (GPD1)
2. Decanoyl-CoA + Glycerol 3-phosphate => Coenzyme A + LysoPA(10:0/0:0); enzyme: Glycerol-3-phosphate acyltransferase (GPAM), glycerol-3-phosphate acyltransferase
3. LysoPA(10:0/0:0) + Nonadecanoyl-CoA => Coenzyme A + PA(10:0/19:0); enzyme: 1-Acyl-sn-glycerol-3-phosphate acyltransferase epsilon

## Proteins
Glycerol-3-phosphate dehydrogenase [NAD(+)], cytoplasmic (GPD1, P21695); 1-Acyl-sn-glycerol-3-phosphate acyltransferase epsilon (AGPAT5, Q9NUQ2); Phosphatidate cytidylyltransferase 2 (CDS2, O95674); CDP-diacylglycerol--glycerol-3-phosphate 3-phosphatidyltransferase, mitochondrial (PGS1, Q32NB8); Phosphatidylglycerophosphatase and protein-tyrosine phosphatase 1 (PTPMT1, Q8WUK0); Cardiolipin synthase (CRLS1, Q9UJA2); Glycerol-3-phosphate acyltransferase

## Genes in the diagram
GPAM

## Metabolites
CDP-DG(22:0/25:0); Coenzyme A; Cytidine monophosphate; Cytidine triphosphate; Decanoyl-CoA; Dihydroxyacetone phosphate; Glycerol 3-phosphate; Hydrogen Ion; LysoPA(10:0/0:0); NAD; NADH; Nonadecanoyl-CoA; PA(10:0/19:0); PG(16:0/16:0); Phosphate; Pyrophosphate; Water

## Summary
Cardiolipin (CL) is an important component of the inner mitochondrial membrane where it constitutes about 20% of the total lipid composition. It is essential for the optimal function of numerous enzymes that are involved in mitochondrial energy metabolism (Wikipedia). Cardiolipin biosynthesis occurs mainly in the mitochondria, but there also exists an alternative synthesis route for CDP-diacylglycerol that takes place in the endoplasmic reticulum. This second route may supplement this pathway. All membrane-localized enzymes are coloured dark green in the image. First, dihydroxyacetone phosphate (or glycerone phosphate) from glycolysis is used by the cytosolic enzyme glycerol-3-phosphate dehydrogenase [NAD(+)] to synthesize sn-glycerol 3-phosphate. Second, the mitochondrial outer membrane enzyme glycerol-3-phosphate acyltransferase esterifies an acyl-group to the sn-1 position of sn-glycerol 3-phosphate to form 1-acyl-sn-glycerol 3-phosphate (lysophosphatidic acid or LPA). Third, the enzyme 1-acyl-sn-glycerol-3-phosphate acyltransferase converts LPA into phosphatidic acid (PA or 1,2-diacyl-sn-glycerol 3-phosphate) by esterifying an acyl-group to the sn-2 position of the glycerol backbone. PA is then transferred to the inner mitochondrial membrane to continue cardiolipin synthesis. Fourth, magnesium-dependent phosphatidate cytidylyltransferase catalyzes the conversion of PA into CDP-diacylglycerol. Fifth, CDP-diacylglycerol--glycerol-3-phosphate 3-phosphatidyltransferase synthesizes phosphatidylglycerophosphate (PGP). Sixth, phosphatidylglycerophosphatase and protein-tyrosine phosphatase dephosphorylates PGP to form phosphatidylglycerol (PG). Last, cardiolipin synthase catalyzes the synthesis of cardiolipin by transferring a phosphatidyl group from a second CDP-diacylglycerol to PG. It requires a divalent metal cation cofactor.

## References
PMID 16678169, PMID 21173190, PMID 22409430, PMID 18238778, PMID 24549054, PMID 7772607, PMID 14702039, PMID 17974005